salicortin biosynthesis in Nostoc punctiforme
Subsystem of Nostoc-punctiforme (paromita98/RECONSTRUCTION-OF-GENOME-SCALE-METABOLIC-MODEL), a genome-scale metabolic model of Nostoc punctiforme. It holds 8 reactions and 1 gene.

reaction | equation | compartment | EC | gene rule | PMID
Aromatic alcohol:NAD+ oxidoreductase | NAD + Phenylcarbinol <-> H+ + NADH + Benzaldehyde | cytosol | 1.1.1.90 | - | -
cyclohexanol:NAD+ oxidoreductase | H+ + NADH + Cyclohexanone <-> NAD + Hexalin | cytosol | 1.1.1.90 | - | -
Phenylethylalcohol:NAD+ oxidoreductase | NAD + 2-phenylethanol <-> H+ + NADH + alpha-Tolualdehyde | cytosol | 1.1.1.1 | NC_010628_1_7714506_7713340 | -
4-Hydroxyphenylethanol:NAD+ oxidoreductase | NAD + Tyrosol <-> H+ + NADH + 4-Hydroxyphenylacetaldehyde | cytosol | 1.1.1.1 | NC_010628_1_7714506_7713340 | -
p-Cumic alcohol:NAD+ oxidoreductase | NAD + p-Cumic alcohol <-> H+ + NADH + Cuminaldehyde | cytosol | 1.1.1.90 | - | -
4-Methylbenzyl alcohol:NAD+ oxidoreductase | NAD + 4-Tolylcarbinol <-> H+ + NADH + p-Tolualdehyde | cytosol | 1.1.1.90 | - | -
Benzyl alcohol dehydrogenase | NAD + 3-methylbenzylalcohol <-> H+ + NADH + m-Tolualdehyde | cytosol | 1.1.1.90 | - | -
rxn03650 | NAD + 2-Methylbenzyl alcohol <-> H+ + NADH + o-Tolualdehyde | cytosol | 1.1.1.90 | - | -